A KEGG organism pathway
Organism: Arthrobacter sp. PGP41 (Prokaryotes > Bacteria > Actinomycetota > Arthrobacter)
Genes are placed on KEGG's reference pathway by orthology. The organism may not use every step.

Reaction sequence 1:
1) Acetyl-CoA + Oxaloacetate <=> Citrate. Citrate + CoA <=> Acetyl-CoA + H2O + Oxaloacetate (R00351, EC 2.3.3.1, 2.3.3.5). Catalysed by citrate synthase: C3B78_13530; 2-methylcitrate synthase: C3B78_07235.
2) Citrate <=> Isocitrate. Citrate <=> cis-Aconitate + H2O (R01325, EC 4.2.1.3). Catalysed by aconitate hydratase A / 2-methylisocitrate dehydratase: acnA (C3B78_07800). Then: Isocitrate <=> cis-Aconitate + H2O (R01900, EC 4.2.1.3). Catalysed by aconitate hydratase A / 2-methylisocitrate dehydratase: acnA. Alternatively: Citrate <=> Isocitrate (R01324, EC 4.2.1.3). Catalysed by aconitate hydratase A / 2-methylisocitrate dehydratase: acnA.
3) Isocitrate => 2-Oxoglutarate. Isocitrate + NADP+ <=> Oxalosuccinate + NADPH + H+ (R01899, EC 1.1.1.42). Catalysed by isocitrate dehydrogenase: C3B78_05370. Then: Oxalosuccinate <=> 2-Oxoglutarate + CO2 (R00268, EC 1.1.1.42). Catalysed by isocitrate dehydrogenase: C3B78_05370. Alternatively: Isocitrate + NADP+ <=> 2-Oxoglutarate + CO2 + NADPH + H+ (R00267, EC 1.1.1.42). Catalysed by isocitrate dehydrogenase: C3B78_05370.
4) 2-Oxoglutarate + Enzyme N6-(lipoyl)lysine => [Dihydrolipoyllysine-residue succinyltransferase] S-succinyldihydrolipoyllysine. 2-Oxoglutarate + Thiamin diphosphate <=> 3-Carboxy-1-hydroxypropyl-ThPP + CO2 (R00621, EC 1.2.4.2). Catalysed by multifunctional 2-oxoglutarate metabolism enzyme: kgd (C3B78_12750). Then: 3-Carboxy-1-hydroxypropyl-ThPP + Enzyme N6-(lipoyl)lysine <=> [Dihydrolipoyllysine-residue succinyltransferase] S-succinyldihydrolipoyllysine + Thiamin diphosphate (R03316, EC 1.2.4.2). Catalysed by multifunctional 2-oxoglutarate metabolism enzyme: kgd. Alternatively: 2-Oxoglutarate + Enzyme N6-(lipoyl)lysine <=> [Dihydrolipoyllysine-residue succinyltransferase] S-succinyldihydrolipoyllysine + CO2 (R01700, EC 1.2.4.2). Catalysed by multifunctional 2-oxoglutarate metabolism enzyme: kgd.
5) [Dihydrolipoyllysine-residue succinyltransferase] S-succinyldihydrolipoyllysine <=> Succinyl-CoA + Enzyme N6-(dihydrolipoyl)lysine. Succinyl-CoA + Enzyme N6-(dihydrolipoyl)lysine <=> CoA + [Dihydrolipoyllysine-residue succinyltransferase] S-succinyldihydrolipoyllysine (R02570, EC 2.3.1.61). Catalysed by multifunctional 2-oxoglutarate metabolism enzyme: kgd.
6) Enzyme N6-(dihydrolipoyl)lysine <=> Enzyme N6-(lipoyl)lysine. Enzyme N6-(dihydrolipoyl)lysine + NAD+ <=> Enzyme N6-(lipoyl)lysine + NADH + H+ (R07618, EC 1.8.1.4). Catalysed by dihydrolipoyl dehydrogenase: lpdA (C3B78_07650).
7) Succinyl-CoA <=> Succinate. ATP + Succinate + CoA <=> ADP + Orthophosphate + Succinyl-CoA (R00405, EC 6.2.1.5). Catalysed by succinyl-CoA synthetase alpha subunit: C3B78_03930; succinyl-CoA synthetase beta subunit: C3B78_03925.
8) Succinate <=> Fumarate. Quinone + Succinate <=> Hydroquinone + Fumarate (R02164, EC 1.3.5.1). Catalysed by succinate dehydrogenase flavoprotein subunit: C3B78_05535; succinate dehydrogenase iron-sulfur subunit: C3B78_05530; succinate dehydrogenase cytochrome b subunit: sdhC (C3B78_05545); succinate dehydrogenase membrane anchor subunit: C3B78_05540.
9) Fumarate <=> (S)-Malate. (S)-Malate <=> Fumarate + H2O (R01082, EC 4.2.1.2). Catalysed by fumarate hydratase, class II: aspA (C3B78_05785).
10) (S)-Malate => Oxaloacetate. (S)-Malate + Quinone <=> Oxaloacetate + Hydroquinone (R00361, EC 1.1.5.4). Catalysed by malate dehydrogenase (quinone): C3B78_12305.

Reaction sequence 2:
1) Pyruvate + Thiamin diphosphate => 2-(alpha-Hydroxyethyl)thiamine diphosphate. Pyruvate + Thiamin diphosphate <=> 2-(alpha-Hydroxyethyl)thiamine diphosphate + CO2 (R00014, EC 1.2.4.1). Catalysed by pyruvate dehydrogenase E1 component: aceE (C3B78_11910).
2) 2-(alpha-Hydroxyethyl)thiamine diphosphate + Enzyme N6-(lipoyl)lysine <=> [Dihydrolipoyllysine-residue acetyltransferase] S-acetyldihydrolipoyllysine + Thiamin diphosphate (R03270, EC 1.2.4.1). Catalysed by pyruvate dehydrogenase E1 component: aceE.
3) [Dihydrolipoyllysine-residue acetyltransferase] S-acetyldihydrolipoyllysine <=> Acetyl-CoA + Enzyme N6-(dihydrolipoyl)lysine. Acetyl-CoA + Enzyme N6-(dihydrolipoyl)lysine <=> CoA + [Dihydrolipoyllysine-residue acetyltransferase] S-acetyldihydrolipoyllysine (R02569, EC 2.3.1.12). Catalysed by pyruvate dehydrogenase E2 component (dihydrolipoyllysine-residue acetyltransferase): C3B78_04620, sucB (C3B78_07645), C3B78_08675, C3B78_08945.
* Alternative to steps 1-3: Pyruvate => Acetyl-CoA. Pyruvate + CoA + NAD+ <=> Acetyl-CoA + CO2 + NADH + H+ (R00209, EC 1.2.1.104). Catalysed by pyruvate dehydrogenase E1 component: aceE; dihydrolipoyl dehydrogenase: lpdA; pyruvate dehydrogenase E2 component (dihydrolipoyllysine-residue acetyltransferase): C3B78_04620, sucB, C3B78_08675, C3B78_08945.
4) Enzyme N6-(dihydrolipoyl)lysine <=> Enzyme N6-(lipoyl)lysine. Reaction R07618 (lpdA), as in step 6 of reaction sequence 1.

Further reactions:
* Oxaloacetate => Phosphoenolpyruvate. GTP + Oxaloacetate <=> GDP + Phosphoenolpyruvate + CO2 (R00431, EC 4.1.1.32). Catalysed by phosphoenolpyruvate carboxykinase (GTP): C3B78_03250.
* Oxaloacetate => Phosphoenolpyruvate. ITP + Oxaloacetate <=> IDP + Phosphoenolpyruvate + CO2 (R00726, EC 4.1.1.32). Catalysed by phosphoenolpyruvate carboxykinase (GTP): C3B78_03250.
* Pyruvate => Oxaloacetate. ATP + Pyruvate + HCO3- <=> ADP + Orthophosphate + Oxaloacetate (R00344, EC 6.4.1.1). Catalysed by pyruvate carboxylase: C3B78_07355.

Name of this pathway: Citrate cycle (TCA cycle) - Arthrobacter sp. PGP41
KEGG pathway arth00020
Class: Metabolism > Carbohydrate metabolism

Modules complete in this genome:
* Citrate cycle, first carbon oxidation, oxaloacetate => 2-oxoglutarate (M00010)
* Citrate cycle, second carbon oxidation, 2-oxoglutarate => oxaloacetate (M00011)
* Gluconeogenesis, oxaloacetate => fructose-6P (M00003)
* Citrate cycle (TCA cycle, Krebs cycle) (M00009)
* Pyruvate oxidation, pyruvate => acetyl-CoA (M00307)
* Methylcitrate cycle (M00982)
